Thiamine metabolism in an organism or community that the file does not name
Subsystem of SRR9274614.asm1 (Gibbons-Lab/2021_microbiome_course_data), a genome-scale metabolic model of an organism or community that the file does not name. It holds 4 reactions and 2 genes.
The model file names no subsystems; reactions are grouped by the subsystem or pathway that their identifiers have in BiGG, VMH, KEGG or MetaCyc, so a group may be only a fragment of its pathway.

- H2O + Thiamin monophosphate => Phosphate + Thiamin in the cytosol. Thiamin phosphatase (EC 3.1.3.2), no gene assigned. MetaNetX MNXR138861.
- ATP + Thiamin => AMP + H+ + Thiamine diphosphate in the cytosol. Thiamine diphosphokinase (EC 2.7.6.2), encoded by k141_42_89. MetaNetX MNXR138867.
- H2O + Thiamin => 4-Amino-5-hydroxymethyl-2-methylpyrimidine + 4-Methyl-5-(2-hydroxyethyl)-thiazole + H+ in the cytosol. Thiaminase (EC 3.5.99.2), encoded by k141_39_78. MetaNetX MNXR138876.
- 5-amino-1-(5-phospho-D-ribosyl)imidazole + 2 H+ => 4-Amino-5-hydroxymethyl-2-methylpyrimidine + Glycolaldehyde + Phosphate in the cytosol. 4 amino 5 hydroxymethyl 2 methylpyrimidine synthetase, no gene assigned. MetaNetX MNXR95632.